Isoquinoline alkaloid biosynthesis in Lactobacillus reuteri (strain JCM 1112)
Subsystem of Path2Models BMID000000141335, a genome-scale metabolic model of Lactobacillus reuteri (strain JCM 1112). It holds 1 reaction.
The model assigns no subsystems; reactions are grouped by the KEGG pathway of their KEGG reaction, so a group may be only a fragment of its pathway. Arrows are two-way because the pipeline did not curate directions.

1. L-tyrosine:2-oxoglutarate aminotransferase, EC 2.6.1.1, 2.6.1.5, 2.6.1.57, 2.6.1.9
   2-oxoglutarate + L-tyrosine zwitterion ⇌ 3-(4-hydroxyphenyl)pyruvate + L-glutamate  (intracellular)